Pathway: Degradation of aromatic compounds - Acinetobacter corruptisaponis
KEGG pathway acot01220
Organism: Acinetobacter corruptisaponis (Prokaryotes > Bacteria > other Gammaproteobacteria > Acinetobacter)
The steps and any description are KEGG's general ones. This genome's genes are matched to them by orthology.
Only part of this genome's gene assignments is listed here.
Class: Pathway map

Reactions
4-Hydroxy-2-oxopentanoate => Pyruvate + Acetaldehyde. Acetaldehyde + Pyruvate <=> 4-Hydroxy-2-oxopentanoate (R00750, EC 4.1.3.39). Catalysed by 4-hydroxy 2-oxovalerate aldolase: dmpG (QLH32_00250).
trans-Cinnamate => cis-3-(3-Carboxyethenyl)-3,5-cyclohexadiene-1,2-diol. trans-Cinnamate + Oxygen + NADH + H+ <=> cis-3-(3-Carboxyethenyl)-3,5-cyclohexadiene-1,2-diol + NAD+ (R06783, EC 1.14.12.19). Catalysed by 3-phenylpropionate/trans-cinnamate dioxygenase ferredoxin reductase component: QLH32_19635.
2-Oxo-2,3-dihydrofuran-5-acetate => 3-Oxoadipate. 2-Oxo-2,3-dihydrofuran-5-acetate + H2O <=> 3-Oxoadipate (R02991, EC 3.1.1.24). Catalysed by 3-oxoadipate enol-lactonase: pcaD (QLH32_00700).
3,4-Dihydroxybenzoate => 3-Carboxy-cis,cis-muconate. 3,4-Dihydroxybenzoate + Oxygen <=> 3-Carboxy-cis,cis-muconate (R01631, EC 1.13.11.3). Catalysed by protocatechuate 3,4-dioxygenase, alpha subunit: pcaG (QLH32_00720); protocatechuate 3,4-dioxygenase, beta subunit: pcaH (QLH32_00715).
2-Carboxy-2,5-dihydro-5-oxofuran-2-acetate => 2-Oxo-2,3-dihydrofuran-5-acetate. 2-Carboxy-2,5-dihydro-5-oxofuran-2-acetate <=> 2-Oxo-2,3-dihydrofuran-5-acetate + CO2 (R03470, EC 4.1.1.44). Catalysed by 4-carboxymuconolactone decarboxylase: QLH32_00550.
Phenylpropanoate => cis-3-(Carboxy-ethyl)-3,5-cyclo-hexadiene-1,2-diol. Phenylpropanoate + Oxygen + NADH + H+ <=> cis-3-(Carboxy-ethyl)-3,5-cyclo-hexadiene-1,2-diol + NAD+ (R06782, EC 1.14.12.19). Catalysed by 3-phenylpropionate/trans-cinnamate dioxygenase ferredoxin reductase component: QLH32_19635.
1-Hydroxymethylnaphthalene => 1-Naphthaldehyde. 1-Hydroxymethylnaphthalene + NAD+ <=> 1-Naphthaldehyde + NADH + H+ (R06917, EC 1.1.1.1). Catalysed by alcohol dehydrogenase: QLH32_09045.
(2-Naphthyl)methanol => 2-Naphthaldehyde. (2-Naphthyl)methanol + NAD+ <=> 2-Naphthaldehyde + NADH + H+ (R06927, EC 1.1.1.1). Catalysed by alcohol dehydrogenase: QLH32_09045.
